gapseq_com (YunliEricHsieh/IMIC): glycolysis IV (plant cytosol)
Organism: an organism or community that the file does not name
40 reactions and 44 genes.
The model file names no subsystems; reactions are grouped by the subsystem or pathway that their identifiers have in BiGG, VMH, KEGG or MetaCyc, so a group may be only a fragment of its pathway.

- PPi-c0 + D-fructose-6-phosphate-c0 -> H+-c0 + D-fructose-1,6-bisphosphate-c0 + Phosphate-c0 in the c 8. diphosphate:D-fructose-6-phosphate 1-phosphotransferase, encoded by HLX50_05355 or HLX50_09775 or HLX50_10420 or HLX50_18945 or HLX50_19225.
- D-fructose-1,6-bisphosphate-c0 -> Glyceraldehyde3-phosphate-c0 + Glycerone-phosphate-c0 in the c 8. D-fructose-1,6-bisphosphate D-glyceraldehyde-3-phosphate-lyase (glycerone-phosphate-forming), encoded by HLX50_03260 or HLX50_14990 or HLX50_20295 or HLX50_22670.
- Glyceraldehyde3-phosphate-c0 -> Glycerone-phosphate-c0 in the c 8. D-glyceraldehyde-3-phosphate aldose-ketose-isomerase, encoded by HLX50_21900.
- Glycerone-phosphate-c0 -> Glyceraldehyde3-phosphate-c0 in the c 8. D-glyceraldehyde-3-phosphate aldose-ketose-isomerase, encoded by HLX50_07855.
- NADP-c0 + Glyceraldehyde3-phosphate-c0 + H2O-c0 -> 2 H+-c0 + 3-Phosphoglycerate-c0 + NADPH-c0 in the c 8. D-glyceraldehyde 3-phosphate:NADP+ oxidoreductase, encoded by HLX50_10720.
- H+-c0 + ADP-c0 + Phosphoenolpyruvate-c0 -> Pyruvate-c0 + ATP-c0 in the c 8. ATP:pyruvate 2-O-phosphotransferase, encoded by HLX50_12095.
- D-fructose-6-phosphate-c0 + ATP-c0 -> H+-c0 + D-fructose-1,6-bisphosphate-c0 + ADP-c0 in the c 8. ATP:D-fructose-6-phosphate 1-phosphotransferase, encoded by HLX50_09425.
- H+-c0 + GDP-c0 + Phosphoenolpyruvate-c0 -> GTP-c0 + Pyruvate-c0 in the c 8. GTP:pyruvate 2-O-phosphotransferase, no gene assigned.
- H+-c0 + CDP-c0 + Phosphoenolpyruvate-c0 -> CTP-c0 + Pyruvate-c0 in the c 8. CTP:pyruvate 2-O-phosphotransferase, encoded by HLX50_10420.
- CTP-c0 + D-fructose-6-phosphate-c0 -> H+-c0 + CDP-c0 + D-fructose-1,6-bisphosphate-c0 in the c 8. CTP:D-fructose-6-phosphate 1-phosphotransferase, no gene assigned.
- H+-c0 + UDP-c0 + Phosphoenolpyruvate-c0 -> UTP-c0 + Pyruvate-c0 in the c 8. UTP:pyruvate 2-O-phosphotransferase, encoded by HLX50_05565.
- UTP-c0 + D-fructose-6-phosphate-c0 -> H+-c0 + UDP-c0 + D-fructose-1,6-bisphosphate-c0 in the c 8. UTP:D-fructose-6-phosphate 1-phosphotransferase, encoded by HLX50_12020.
- H+-c0 + IDP-c0 + Phosphoenolpyruvate-c0 -> ITP-c0 + Pyruvate-c0 in the c 8. ITP:pyruvate 2-O-phosphotransferase, encoded by HLX50_21970.
- ITP-c0 + D-fructose-6-phosphate-c0 -> H+-c0 + IDP-c0 + D-fructose-1,6-bisphosphate-c0 in the c 8. ITP:D-fructose-6-phosphate 1-phosphotransferase, encoded by HLX50_01315 or HLX50_08790 or HLX50_21035.
- H+-c0 + Phosphoenolpyruvate-c0 + dADP-c0 -> Pyruvate-c0 + dATP-c0 in the c 8. dATP:pyruvate 2-O-phosphotransferase, encoded by HLX50_09280.
- H+-c0 + dGDP-c0 + Phosphoenolpyruvate-c0 -> Pyruvate-c0 + dGTP-c0 in the c 8. dGTP:pyruvate 2-O-phosphotransferase, encoded by HLX50_21900.
- H+-c0 + Phosphoenolpyruvate-c0 + NDP-c0 -> Pyruvate-c0 + NTP-c0 in the c 8. NTP:pyruvate O2-phosphotransferase, encoded by HLX50_10965.
- H+-c0 + NADH-c0 + 1,3-Bisphospho-D-glycerate-c0 -> Glyceraldehyde3-phosphate-c0 + NAD-c0 + Phosphate-c0 in the c 8. D-glyceraldehyde-3-phosphate:NAD+ oxidoreductase (phosphorylating), encoded by HLX50_11865.
- Glyceraldehyde3-phosphate-c0 + NAD-c0 + Phosphate-c0 -> H+-c0 + NADH-c0 + 1,3-Bisphospho-D-glycerate-c0 in the c 8. D-glyceraldehyde-3-phosphate:NAD+ oxidoreductase (phosphorylating), encoded by HLX50_07235.
- 1,3-Bisphospho-D-glycerate-c0 + ADP-c0 -> ATP-c0 + 3-Phosphoglycerate-c0 in the c 8. ATP:3-phospho-D-glycerate 1-phosphotransferase, encoded by HLX50_07235.
- ATP-c0 + 3-Phosphoglycerate-c0 -> 1,3-Bisphospho-D-glycerate-c0 + ADP-c0 in the c 8. ATP:3-phospho-D-glycerate 1-phosphotransferase, encoded by HLX50_05355 or HLX50_09775 or HLX50_10420 or HLX50_18945 or HLX50_19225.
- ATP-c0 + Sedoheptulose7-phosphate-c0 -> H+-c0 + ADP-c0 + Sedoheptulose 1,7-bisphosphate-c0 in the c 8. ATP:Sedoheptulose 7-phosphate 1-phosphotransferase, encoded by HLX50_05355 or HLX50_09775 or HLX50_10420 or HLX50_18945 or HLX50_19225.
- Sedoheptulose 1,7-bisphosphate-c0 -> D-Erythrose4-phosphate-c0 + Glycerone-phosphate-c0 in the c 8. Sedoheptulose 1,7-bisphosphate D-glyceraldehyde-3-phosphate-lyase, encoded by HLX50_07790.
- D-Erythrose4-phosphate-c0 + Glycerone-phosphate-c0 -> Sedoheptulose 1,7-bisphosphate-c0 in the c 8. Sedoheptulose 1,7-bisphosphate D-glyceraldehyde-3-phosphate-lyase, encoded by HLX50_20590.
- Glyceraldehyde3-phosphate-c0 + Glycerone-phosphate-c0 -> D-fructose-1,6-bisphosphate-c0 in the c 8. D-fructose-1,6-bisphosphate D-glyceraldehyde-3-phosphate-lyase (glycerone-phosphate-forming), encoded by HLX50_00995.
- D-Glyceraldehyde-c0 + Glycerone-phosphate-c0 -> D-fructose-1-phosphate-c0 in the c 8. D-Fructose 1-phosphate D-glyceraldehyde-3-phosphate-lyase, encoded by HLX50_05355 or HLX50_09775 or HLX50_10420 or HLX50_18945 or HLX50_19225.
- D-fructose-1-phosphate-c0 -> D-Glyceraldehyde-c0 + Glycerone-phosphate-c0 in the c 8. D-Fructose 1-phosphate D-glyceraldehyde-3-phosphate-lyase, no gene assigned.
- D-Tagatose 6-phosphate-c0 + ATP-c0 -> H+-c0 + D-Tagatose 1,6-biphosphate-c0 + ADP-c0 in the c 8. ATP:D-tagatose-6-phosphate 1-phosphotransferase, encoded by HLX50_20565.
- 3-Phosphoglycerate-c0 -> 2-Phospho-D-glycerate-c0 in the c 8. 2-Phospho-D-glycerate 2,3-phosphomutase, encoded by HLX50_07790.
- 2-Phospho-D-glycerate-c0 -> Phosphoenolpyruvate-c0 + H2O-c0 in the c 8. 2-phospho-D-glycerate hydro-lyase (phosphoenolpyruvate-forming), encoded by HLX50_07105 or HLX50_07185 or HLX50_07970 or HLX50_16125 or HLX50_19530 or HLX50_20155 or HLX50_22685 or HLX50_23205.
- Phosphoenolpyruvate-c0 + H2O-c0 -> 2-Phospho-D-glycerate-c0 in the c 8. 2-phospho-D-glycerate hydro-lyase (phosphoenolpyruvate-forming), encoded by HLX50_21315.
- 2-Phospho-D-glycerate-c0 -> 3-Phosphoglycerate-c0 in the c 8. 2-Phospho-D-glycerate 2,3-phosphomutase, encoded by HLX50_19700.
- Phosphoenol-4-deoxy-3-tetrulosonate-c0 + H2O-c0 -> 3-Phospho-D-erythronate-c0 in the c 8. 3-Phospho-D-erythronate hydro-lyase, no gene assigned.
- 3-Phospho-D-erythronate-c0 -> Phosphoenol-4-deoxy-3-tetrulosonate-c0 + H2O-c0 in the c 8. 3-Phospho-D-erythronate hydro-lyase, encoded by HLX50_11745.
- ITP-c0 + Sedoheptulose7-phosphate-c0 -> H+-c0 + IDP-c0 + Sedoheptulose 1,7-bisphosphate-c0 in the c 8. ITP:Sedoheptulose 7-phosphate 1-phosphotransferase, no gene assigned.
- ITP-c0 + D-Tagatose 6-phosphate-c0 -> H+-c0 + D-Tagatose 1,6-biphosphate-c0 + IDP-c0 in the c 8. ITP:D-Tagatose 6-phosphate 1-phosphotransferase, encoded by HLX50_22225 or HLX50_23180.
- UTP-c0 + Sedoheptulose7-phosphate-c0 -> H+-c0 + UDP-c0 + Sedoheptulose 1,7-bisphosphate-c0 in the c 8. UTP:Sedoheptulose 7-phosphate 1-phosphotransferase, encoded by HLX50_20835.
- UTP-c0 + D-Tagatose 6-phosphate-c0 -> H+-c0 + UDP-c0 + D-Tagatose 1,6-biphosphate-c0 in the c 8. UTP:D-Tagatose 6-phosphate 1-phosphotransferase, encoded by HLX50_22225 or HLX50_23180.
- CTP-c0 + Sedoheptulose7-phosphate-c0 -> H+-c0 + CDP-c0 + Sedoheptulose 1,7-bisphosphate-c0 in the c 8. CTP:Sedoheptulose 7-phosphate 1-phosphotransferase, encoded by HLX50_12035.
- CTP-c0 + D-Tagatose 6-phosphate-c0 -> H+-c0 + CDP-c0 + D-Tagatose 1,6-biphosphate-c0 in the c 8. CTP:D-Tagatose 6-phosphate 1-phosphotransferase, encoded by HLX50_01260.

Genes: HLX50_12095, HLX50_10420, HLX50_07105, HLX50_07185, HLX50_07970, HLX50_16125, HLX50_19530, HLX50_20155, HLX50_22685, HLX50_23205, HLX50_05565, HLX50_21970, HLX50_09425, HLX50_05355, HLX50_09775, HLX50_18945, HLX50_19225, HLX50_12020, HLX50_01315, HLX50_08790, HLX50_21035, HLX50_21900, HLX50_10720, HLX50_07235, HLX50_03260, HLX50_14990, HLX50_20295, HLX50_22670, HLX50_09280, HLX50_19700, HLX50_07790, HLX50_12035, HLX50_20835, HLX50_10965, HLX50_20565, HLX50_01260, HLX50_22225, HLX50_23180, HLX50_11745, HLX50_21315, HLX50_07855, HLX50_11865, HLX50_00995, HLX50_20590